One subsystem of Shen2019 (dwgoblue/SCOOTI), a genome-scale metabolic model of Homo sapiens: 108 reactions and 36 genes.

reaction | equation | compartment | EC | gene rule | PMID
farnesyltranstransferase (trans,trans,cis-geranylgeranyl diphosphate-generating) | Farnesyl diphosphate + Isopentenyl diphosphate => Diphosphate + trans,trans,cis-Geranylgeranyl diphosphate | cytosol | 2.5.1.- | - | -
geranylgeranyltransferase (liver) | 17.6 Isopentenyl diphosphate + trans,trans,cis-Geranylgeranyl diphosphate => 0.1 Dehydrodolichol diphosphate, human liver homolog + 17.6 Diphosphate | cytosol | - | - | -
dehydrodolichol diphosphate phosphatase (liver) | 0.1 Dehydrodolichol diphosphate, human liver homolog + H2O => 0.1 Dehydrodolichol phosphate, human liver homolog + H+ + Phosphate | cytosol | - | - | -
dehydrodolichol phosphate phosphatase (liver) | 0.1 Dehydrodolichol phosphate, human liver homolog + H2O => 0.1 Dehydrodolichol, human liver homolog + Phosphate | cytosol | - | - | -
dehydrodolichol reductase (liver) | 0.1 Dehydrodolichol, human liver homolog + H+ + NADPH => 0.1 Dolichol, human liver homolog + NADP+ | cytosol | - | - | -
dolichol diffusion, human (liver) | 0.1 Dolichol, human liver homolog [endoplasmic reticulum] <=> 0.1 Dolichol, human liver homolog [cytosol] | several | - | - | -
Dolichol kinase, human (liver) | CTP + 0.1 Dolichol, human liver homolog => CDP + 0.1 Dolichol phosphate, human liver homolog + H+ | cytosol | - | - | -
Dolichyl-phosphate D-mannosyltransferase (liver) | 0.1 Dolichol phosphate, human liver homolog + GDP-D-mannose => 0.1 Dolichyl phosphate D-mannose, human liver homolog + GDP | cytosol | - | (DPM3 and DPM2 and DPM1) or (DPM2 and DPM3 and DPM1) or (DPM2 and DPM3 and DPM1) or (DPM3 and DPM2 and DPM1) | -
dolichol-phosphate mannose flippase (liver) | 0.1 Dolichyl phosphate D-mannose, human liver homolog [cytosol] => 0.1 Dolichyl phosphate D-mannose, human liver homolog [endoplasmic reticulum] | several | - | - | -
dolichyl-phosphate-mannose-glycolipid alpha-mannosyltransferase (liver) | 0.1 Dolichyl phosphate D-mannose, human liver homolog + 0.1 (alpha-D-Mannosyl)4-beta-D-mannosyl-diacetylchitobiosyldiphosphodolichol, human liver homolog => 0.1 Dolichol phosphate, human liver homolog + H+ + 0.1 (alpha-D-Mannosyl)5-beta-D-mannosyl-diacetylchitobiosyldiphosphodolichol, human liver homolog | endoplasmic reticulum | - | ALG3 or ALG3 or ALG3 or ALG3 | -
Dolichol-phosphate phosphohydrolase, human (liver) | 0.1 Dolichol phosphate, human liver homolog + H2O => 0.1 Dolichol, human liver homolog + Phosphate | endoplasmic reticulum | - | - | -
dolichol phosphate flippase (liver) | 0.1 Dolichol phosphate, human liver homolog [endoplasmic reticulum] => 0.1 Dolichol phosphate, human liver homolog [cytosol] | several | - | - | -
UDP-GlcNAc:dolichol-phosphate GlcNAc phosphotransferase (liver) | 0.1 Dolichol phosphate, human liver homolog + UDP-N-acetyl-D-glucosamine => 0.1 N-Acetyl-D-glucosaminyldiphosphodolichol, human liver homolog + UMP | cytosol | - | DPAGT1 or DPAGT1 | -
UDP-GlcNAc:N-acetyl-D-glucosaminyl diphosphodolichol N-acetyl-D-glucosaminyltransferase (liver) | 0.1 N-Acetyl-D-glucosaminyldiphosphodolichol, human liver homolog + UDP-N-acetyl-D-glucosamine => 0.1 N,N'-Diacetylchitobiosyldiphosphodolichol, human liver homolog + H+ + UDP | cytosol | - | - | -
GDPmannose:chitobiosyldiphosphodolichol beta-D-mannosyltransferase (liver) | 0.1 N,N'-Diacetylchitobiosyldiphosphodolichol, human liver homolog + GDP-D-mannose => GDP + H+ + 0.1 beta-D-Mannosyldiacetylchitobiosyldiphosphodolichol, human liver homolog | cytosol | - | ALG1 | -
Glycolipid 1,3-alpha-D-mannosyltransferase (liver) | GDP-D-mannose + 0.1 beta-D-Mannosyldiacetylchitobiosyldiphosphodolichol, human liver homolog => GDP + H+ + 0.1 alpha-D-mannosyl-beta-D-mannosyl-diacylchitobiosyldiphosphodolichol, human liver homolog | cytosol | - | ALG2 or ALG2 | -
Glycolipid 1,6-alpha-D-mannosyltransferase (liver) | GDP-D-mannose + 0.1 alpha-D-mannosyl-beta-D-mannosyl-diacylchitobiosyldiphosphodolichol, human liver homolog => GDP + H+ + 0.1 (alpha-D-mannosyl)2-beta-D-mannosyl-diacetylchitobiosyldiphosphodolichol, human liver homolog | cytosol | - | - | -
Glycolipid 1,2-alpha-D-mannosyltransferase (liver) | GDP-D-mannose + 0.1 (alpha-D-mannosyl)2-beta-D-mannosyl-diacetylchitobiosyldiphosphodolichol, human liver homolog => GDP + H+ + 0.1 (alpha-D-mannosyl)3-beta-D-mannosyl-diacetylchitodiphosphodolichol, human liver homolog | cytosol | - | - | -
Glycolipid 1,2-alpha-D-mannosyltransferase (liver) | GDP-D-mannose + 0.1 (alpha-D-mannosyl)3-beta-D-mannosyl-diacetylchitodiphosphodolichol, human liver homolog => GDP + H+ + 0.1 (alpha-D-Mannosyl)4-beta-D-mannosyl-diacetylchitobiosyldiphosphodolichol, human liver homolog | cytosol | - | - | -
m4mpdol flippase | (alpha-D-Mannosyl)4-beta-D-mannosyl-diacetylchitobiosyldiphosphodolichol, human liver homolog [cytosol] => (alpha-D-Mannosyl)4-beta-D-mannosyl-diacetylchitobiosyldiphosphodolichol, human liver homolog [endoplasmic reticulum] | several | - | - | -
UDPglucose:dolichyl-phosphate beta-D-glucosyltransferase (liver) | 0.1 Dolichol phosphate, human liver homolog + UDPglucose => 0.1 Dolichyl beta-D-glucosyl phosphate, human liver homolog + UDP | cytosol | - | ALG5 | -
Dolichyl beta-D-glucosyl phosphate flippase (liver) | 0.1 Dolichyl beta-D-glucosyl phosphate, human liver homolog [cytosol] => 0.1 Dolichyl beta-D-glucosyl phosphate, human liver homolog [endoplasmic reticulum] | several | - | - | -
Dolichyl-beta-D-glucosyl-phosphate dolichylphosphohydrolase (liver) | 0.1 Dolichyl beta-D-glucosyl phosphate, human liver homolog + H2O => 0.1 Dolichol phosphate, human liver homolog + D-Glucose + H+ | endoplasmic reticulum | - | - | -
dolichyl-phosphate-glucose-glycolipid alpha-glucosyltransferase (liver) | 0.1 Dolichyl beta-D-glucosyl phosphate, human liver homolog + 0.1 (alpha-D-Mannosyl)8-beta-D-mannosyl-diacetylchitobiosyldiphosphodolichol, human liver homolog => 0.1 Dolichol phosphate, human liver homolog + 0.1 alpha-D-Glucosyl-(alpha-D-mannosyl)8-beta-D-mannosyl-diacetylchitobiosyldiphosphodolichol, human liver homolog + H+ | endoplasmic reticulum | - | ALG6 | -
dolichyl-phosphate-glucose-glycolipid alpha-glucosyltransferase (liver) | 0.1 Dolichyl beta-D-glucosyl phosphate, human liver homolog + 0.1 alpha-D-Glucosyl-(alpha-D-mannosyl)8-beta-D-mannosyl-diacetylchitobiosyldiphosphodolichol, human liver homolog => 0.1 Dolichol phosphate, human liver homolog + 0.1 (alpha-D-Glucosyl)2-(alpha-D-mannosyl)8-beta-D-mannosyl-diacetylchitobiosyldiphosphodolichol, human liver homolog + H+ | endoplasmic reticulum | - | ALG8 or ALG8 or ALG8 | -
dolichyl-phosphate-glucose-glycolipid alpha-glucosyltransferase (liver) | 0.1 Dolichyl beta-D-glucosyl phosphate, human liver homolog + 0.1 (alpha-D-Glucosyl)2-(alpha-D-mannosyl)8-beta-D-mannosyl-diacetylchitobiosyldiphosphodolichol, human liver homolog => 0.1 Dolichol phosphate, human liver homolog + 0.1 (alpha-D-Glucosyl)3-(alpha-D-mannosyl)8-beta-D-mannosyl-diacetylchitobiosyldiphosphodolichol, human liver homolog + H+ | endoplasmic reticulum | - | ALG10 | -
Dolichyl-diphosphooligosaccharide:protein-L-asparagine oligopolysaccharidotransferase (liver) | protein-linked asparagine residue (N-glycosylation site) + 0.1 (alpha-D-Glucosyl)3-(alpha-D-mannosyl)8-beta-D-mannosyl-diacetylchitobiosyldiphosphodolichol, human liver homolog => 0.1 Dolichol diphosphate, human liver homolog + (alpha-D-Glucosyl)3-(alpha-D-mannosyl)8-beta-D-mannosyl-diacetylchitobiosyl-L-asparagine (protein) + H+ | endoplasmic reticulum | - | RPN2 and DDOST and DAD1 and RPN1 | -
Dolichyl-diphosphate phosphohydrolase, human (liver) | 0.1 Dolichol diphosphate, human liver homolog + H2O => 0.1 Dolichol phosphate, human liver homolog + H+ + Phosphate | endoplasmic reticulum | - | DOLPP1 | -
g3m8masn transport from endoplasmic reticulum to Golgi apparatus | (alpha-D-Glucosyl)3-(alpha-D-mannosyl)8-beta-D-mannosyl-diacetylchitobiosyl-L-asparagine (protein) [endoplasmic reticulum] => (alpha-D-Glucosyl)3-(alpha-D-mannosyl)8-beta-D-mannosyl-diacetylchitobiosyl-L-asparagine (protein) [Golgi apparatus] | several | - | - | -
Endomannosidase (glc3man-producing), Golgi apparatus | (alpha-D-Glucosyl)3-(alpha-D-mannosyl)8-beta-D-mannosyl-diacetylchitobiosyl-L-asparagine (protein) + H2O => glucose-1,2-(2)[glucose-1,3]-mannose oligosaccharide + (alpha-D-mannosyl)7-beta-D-mannosyl-diacetylchitobiosyl-L-asparagine, isoform A (protein) | Golgi apparatus | - | - | -
mannosyl-oligosaccharide 1,2-alpha-mannosidase, Golgi apparatus | H2O + (alpha-D-mannosyl)7-beta-D-mannosyl-diacetylchitobiosyl-L-asparagine, isoform A (protein) => (alpha-D-mannosyl)6-beta-D-mannosyl-diacetylchitobiosyl-L-asparagine (protein) + D-Mannose | Golgi apparatus | - | MAN1C1 | -
mannosyl-oligosaccharide 1,2-alpha-mannosidase, Golgi apparatus | H2O + (alpha-D-mannosyl)6-beta-D-mannosyl-diacetylchitobiosyl-L-asparagine (protein) => (alpha-D-mannosyl)5-beta-D-mannosyl-diacetylchitobiosyl-L-asparagine (protein) + D-Mannose | Golgi apparatus | - | MAN1C1 | -
mannosyl-oligosaccharide 1,2-alpha-mannosidase, Golgi apparatus | H2O + (alpha-D-mannosyl)5-beta-D-mannosyl-diacetylchitobiosyl-L-asparagine (protein) => (alpha-D-mannosyl)4-beta-D-mannosyl-diacetylchitobiosyl-L-asparagine (protein) + D-Mannose | Golgi apparatus | - | MAN1A1 or MAN1C1 or MAN1A2 | -
alpha-1,3-mannosyl-glycoprotein 2-beta-N-acetylglucosaminyltransferase | (alpha-D-mannosyl)4-beta-D-mannosyl-diacetylchitobiosyl-L-asparagine (protein) + UDP-N-acetyl-D-glucosamine => H+ + (N-acetyl-D-glucosaminyl-(alpha-D-mannosyl)4-beta-D-mannosyl-diacetylchitobiosyl)-L-asparagine (protein) + UDP | Golgi apparatus | - | MGAT1 | -
mannosyl-oligosaccharide 1,3-1,6-alpha-mannosidase | 2 H2O + (N-acetyl-D-glucosaminyl-(alpha-D-mannosyl)4-beta-D-mannosyl-diacetylchitobiosyl)-L-asparagine (protein) => 2 D-Mannose + (N-acetyl-D-glucosaminyl-(alpha-D-mannosyl)2-beta-D-mannosyl-diacetylchitobiosyl)-L-asparagine (protein) | Golgi apparatus | - | MAN2A1 or MAN2A2 | -
alpha-1,6-mannosyl-glycoprotein 2-beta-N-acetylglucosaminyltransferase | (N-acetyl-D-glucosaminyl-(alpha-D-mannosyl)2-beta-D-mannosyl-diacetylchitobiosyl)-L-asparagine (protein) + UDP-N-acetyl-D-glucosamine => H+ + ((N-acetyl-D-glucosaminyl)2-(alpha-D-mannosyl)2-beta-D-mannosyl-diacetylchitobiosyl)-L-asparagine (protein) + UDP | Golgi apparatus | - | MGAT2 | -
glycoprotein 6-alpha-L-fucosyltransferase | GDP-L-fucose + ((N-acetyl-D-glucosaminyl)2-(alpha-D-mannosyl)2-beta-D-mannosyl-diacetylchitobiosyl)-L-asparagine (protein) => N4-{N-Acetyl-beta-D-glucosaminyl-(1,2)-alpha-D-mannosyl-(1,3)-[N-acetyl-beta-D-glucosaminyl-(1,2)-alpha-D-mannosyl-(1,6)]-beta-D-mannosyl-(1,4)-N-acetyl-beta-D-glucosaminyl-(1,4)-[alpha-L-fucosyl-(1,6)]-N-acetyl-beta-D-glucosaminyl}asparagine + GDP + H+ | Golgi apparatus | - | FUT8 or FUT8 or FUT8 or FUT8 or FUT8 | -
beta-N-acetylglucosaminylglycopeptide beta-1,4-galactosyltransferase | N4-{N-Acetyl-beta-D-glucosaminyl-(1,2)-alpha-D-mannosyl-(1,3)-[N-acetyl-beta-D-glucosaminyl-(1,2)-alpha-D-mannosyl-(1,6)]-beta-D-mannosyl-(1,4)-N-acetyl-beta-D-glucosaminyl-(1,4)-[alpha-L-fucosyl-(1,6)]-N-acetyl-beta-D-glucosaminyl}asparagine + 2 UDPgalactose => 2 H+ + {[galactosyl-(1,4)-N-Acetyl-glucosaminyl-(1,2)-mannosyl-(1,3)-],[N-acetyl-glucosaminyl-(1,2)-mannosyl-(1,6)-]mannosyl-(1,4)-N-acetyl-glucosaminyl-(1,4)-[fucosyl-(1,6)]-N-acetyl-glucosaminyl}asparagine + 2 UDP | Golgi apparatus | - | B4GALT5 or B4GALT1 or B4GALT2 or B4GALT3 or B4GALT2 | -
beta-galactoside alpha-2,6-sialyltransferase | 2 CMP-N-acetylneuraminate + {[galactosyl-(1,4)-N-Acetyl-glucosaminyl-(1,2)-mannosyl-(1,3)-],[N-acetyl-glucosaminyl-(1,2)-mannosyl-(1,6)-]mannosyl-(1,4)-N-acetyl-glucosaminyl-(1,4)-[fucosyl-(1,6)]-N-acetyl-glucosaminyl}asparagine => 2 CMP + 2 H+ + PA6 | Golgi apparatus | - | ST6GAL1 or ST6GAL1 or ST6GAL1 | -
alpha-1,3-mannosyl-glycoprotein 4-beta-N-acetylglucosaminyltransferase | ((N-acetyl-D-glucosaminyl)2-(alpha-D-mannosyl)2-beta-D-mannosyl-diacetylchitobiosyl)-L-asparagine (protein) + UDP-N-acetyl-D-glucosamine => H+ + ((N-acetyl-D-glucosaminyl)3-(alpha-D-mannosyl)2-beta-D-mannosyl-diacetylchitobiosyl)-L-asparagine (protein) + UDP | Golgi apparatus | - | MGAT4A or MGAT4B or MGAT4B | -
alpha-1,6-mannosyl-glycoprotein 6-beta-N-acetylglucosaminyltransferase | ((N-acetyl-D-glucosaminyl)3-(alpha-D-mannosyl)2-beta-D-mannosyl-diacetylchitobiosyl)-L-asparagine (protein) + UDP-N-acetyl-D-glucosamine => H+ + ((N-acetyl-D-glucosaminyl)4-(alpha-D-mannosyl)2-beta-D-mannosyl-diacetylchitobiosyl)-L-asparagine (protein) + UDP | Golgi apparatus | - | MGAT5 | -
alpha-1,6-mannosyl-glycoprotein 4-beta-N-acetylglucosaminyltransferase | ((N-acetyl-D-glucosaminyl)4-(alpha-D-mannosyl)2-beta-D-mannosyl-diacetylchitobiosyl)-L-asparagine (protein) + UDP-N-acetyl-D-glucosamine => H+ + ((N-acetyl-D-glucosaminyl)5-(alpha-D-mannosyl)2-beta-D-mannosyl-diacetylchitobiosyl)-L-asparagine (protein) + UDP | Golgi apparatus | - | - | -
beta-1,4-mannosyl-glycoprotein 4-beta-N-acetylglucosaminyltransferase | ((N-acetyl-D-glucosaminyl)2-(alpha-D-mannosyl)2-beta-D-mannosyl-diacetylchitobiosyl)-L-asparagine (protein) + UDP-N-acetyl-D-glucosamine => H+ + N-Acetyl-beta-D-glucosaminyl-1,2-alpha-D-mannosyl-1,3-(N-acetyl-beta-D-glucosaminyl-1,2-alpha-D-mannosyl-1,6)-(N-acetyl-beta-D-glucosaminyl-1,4)-beta-D-mannosyl-1,4-N-acetyl-beta-D-glucosaminyl-R + UDP | Golgi apparatus | - | MGAT3 | -
mannosyl-oligosaccharide 1,2-alpha-mannosidase, Golgi apparatus | H2O + (alpha-D-mannosyl)7-beta-D-mannosyl-diacetylchitobiosyl-L-asparagine, isoform A (protein) => (alpha-D-mannosyl)6-beta-D-mannosyl-diacetylchitobiosyl-L-asparagine (protein) + D-Mannose | Golgi apparatus | - | MAN1A1 or MAN1C1 or MAN1A2 | -
mannosyl-oligosaccharide 1,2-alpha-mannosidase, Golgi apparatus | H2O + (alpha-D-mannosyl)6-beta-D-mannosyl-diacetylchitobiosyl-L-asparagine (protein) => (alpha-D-mannosyl)5-beta-D-mannosyl-diacetylchitobiosyl-L-asparagine (protein) + D-Mannose | Golgi apparatus | - | MAN1A1 or MAN1C1 or MAN1A2 | -
mannosyl-oligosaccharide glucosidase, endoplasmic reticulum | (alpha-D-Glucosyl)3-(alpha-D-mannosyl)8-beta-D-mannosyl-diacetylchitobiosyl-L-asparagine (protein) + H2O => (alpha-D-Glucosyl)2-(alpha-D-mannosyl)8-beta-D-mannosyl-diacetylchitobiosyl-L-asparagine (protein) + D-Glucose | endoplasmic reticulum | - | MOGS | -
g2m8masn transport from endoplasmic reticulum to Golgi apparatus | (alpha-D-Glucosyl)2-(alpha-D-mannosyl)8-beta-D-mannosyl-diacetylchitobiosyl-L-asparagine (protein) [endoplasmic reticulum] => (alpha-D-Glucosyl)2-(alpha-D-mannosyl)8-beta-D-mannosyl-diacetylchitobiosyl-L-asparagine (protein) [Golgi apparatus] | several | - | - | -
Endomannosidase (glc2man-producing), Golgi apparatus | (alpha-D-Glucosyl)2-(alpha-D-mannosyl)8-beta-D-mannosyl-diacetylchitobiosyl-L-asparagine (protein) + H2O => (2)[glucose-1,3]-mannose oligosaccharide + (alpha-D-mannosyl)7-beta-D-mannosyl-diacetylchitobiosyl-L-asparagine, isoform A (protein) | Golgi apparatus | - | - | -
mannosyl-oligosaccharide glucosidase, endoplasmic reticulum | (alpha-D-Glucosyl)2-(alpha-D-mannosyl)8-beta-D-mannosyl-diacetylchitobiosyl-L-asparagine (protein) + H2O => (alpha-D-Glucosyl)-(alpha-D-mannosyl)8-beta-D-mannosyl-diacetylchitobiosyl-L-asparagine (protein) + D-Glucose | endoplasmic reticulum | - | - | -
g1m8masn transport from endoplasmic reticulum to Golgi apparatus | (alpha-D-Glucosyl)-(alpha-D-mannosyl)8-beta-D-mannosyl-diacetylchitobiosyl-L-asparagine (protein) [endoplasmic reticulum] => (alpha-D-Glucosyl)-(alpha-D-mannosyl)8-beta-D-mannosyl-diacetylchitobiosyl-L-asparagine (protein) [Golgi apparatus] | several | - | - | -
Endomannosidase (glc1man-producing), Golgi apparatus | (alpha-D-Glucosyl)-(alpha-D-mannosyl)8-beta-D-mannosyl-diacetylchitobiosyl-L-asparagine (protein) + H2O => glucose-1,3-mannose oligosaccharide + (alpha-D-mannosyl)7-beta-D-mannosyl-diacetylchitobiosyl-L-asparagine, isoform A (protein) | Golgi apparatus | - | - | -
mannosidase I, endoplasmic reticulum (g1m7masnB-producing) | (alpha-D-Glucosyl)-(alpha-D-mannosyl)8-beta-D-mannosyl-diacetylchitobiosyl-L-asparagine (protein) + H2O => glucosyl-(alpha-D-mannosyl)7-beta-D-mannosyl-diacetylchitobiosyl-L-asparagine, isoform B (protein) + D-Mannose | endoplasmic reticulum | - | MAN1B1 | -
g1m7masnC endoplasmic reticulum to Golgi transport | glucosyl-(alpha-D-mannosyl)7-beta-D-mannosyl-diacetylchitobiosyl-L-asparagine, isoform B (protein) [endoplasmic reticulum] => glucosyl-(alpha-D-mannosyl)7-beta-D-mannosyl-diacetylchitobiosyl-L-asparagine, isoform B (protein) [Golgi apparatus] | several | - | - | -
Endomannosidase (m6masnB2-producing), Golgi apparatus | glucosyl-(alpha-D-mannosyl)7-beta-D-mannosyl-diacetylchitobiosyl-L-asparagine, isoform B (protein) + H2O => glucose-1,3-mannose oligosaccharide + (alpha-D-mannosyl)6-beta-D-mannosyl-diacetylchitobiosyl-L-asparagine (protein) | Golgi apparatus | - | - | -
mannosyl-oligosaccharide 1,2-alpha-mannosidase, Golgi apparatus | H2O + (alpha-D-mannosyl)6-beta-D-mannosyl-diacetylchitobiosyl-L-asparagine (protein) => (alpha-D-mannosyl)5-beta-D-mannosyl-diacetylchitobiosyl-L-asparagine (protein) + D-Mannose | Golgi apparatus | - | MAN1A2 or MAN1C1 or MAN1A1 | -
mannosyl-oligosaccharide 1,2-alpha-mannosidase, Golgi apparatus | H2O + (alpha-D-mannosyl)5-beta-D-mannosyl-diacetylchitobiosyl-L-asparagine (protein) => (alpha-D-mannosyl)4-beta-D-mannosyl-diacetylchitobiosyl-L-asparagine (protein) + D-Mannose | Golgi apparatus | - | MAN1A1 or MAN1C1 or MAN1A2 | -
mannosyl-oligosaccharide 1,2-alpha-mannosidase, Golgi apparatus | H2O + (alpha-D-mannosyl)6-beta-D-mannosyl-diacetylchitobiosyl-L-asparagine (protein) => (alpha-D-mannosyl)5-beta-D-mannosyl-diacetylchitobiosyl-L-asparagine (protein) + D-Mannose | Golgi apparatus | - | MAN1A2 or MAN1A1 or MAN1C1 | -
mannosyl-oligosaccharide 1,2-alpha-mannosidase, Golgi apparatus | H2O + (alpha-D-mannosyl)5-beta-D-mannosyl-diacetylchitobiosyl-L-asparagine (protein) => (alpha-D-mannosyl)4-beta-D-mannosyl-diacetylchitobiosyl-L-asparagine (protein) + D-Mannose | Golgi apparatus | - | MAN1A1 or MAN1C1 or MAN1A2 | -
mannosidase II, endoplasmic reticulum (g1m6masnB1-producing) | glucosyl-(alpha-D-mannosyl)7-beta-D-mannosyl-diacetylchitobiosyl-L-asparagine, isoform B (protein) + H2O => glucosyl-(alpha-D-mannosyl)6-beta-D-mannosyl-diacetylchitobiosyl-L-asparagine (protein) + D-Mannose | endoplasmic reticulum | - | - | -
g1m6masnB1 endoplasmic reticulum to Golgi transport | glucosyl-(alpha-D-mannosyl)6-beta-D-mannosyl-diacetylchitobiosyl-L-asparagine (protein) [endoplasmic reticulum] => glucosyl-(alpha-D-mannosyl)6-beta-D-mannosyl-diacetylchitobiosyl-L-asparagine (protein) [Golgi apparatus] | several | - | - | -
Endomannosidase (m5masnB1-producing), Golgi apparatus | glucosyl-(alpha-D-mannosyl)6-beta-D-mannosyl-diacetylchitobiosyl-L-asparagine (protein) + H2O => glucose-1,3-mannose oligosaccharide + (alpha-D-mannosyl)5-beta-D-mannosyl-diacetylchitobiosyl-L-asparagine (protein) | Golgi apparatus | - | - | -
mannosidase II, endoplasmic reticulum (g1m7masnC-producing) | (alpha-D-Glucosyl)-(alpha-D-mannosyl)8-beta-D-mannosyl-diacetylchitobiosyl-L-asparagine (protein) + H2O => glucosyl-(alpha-D-mannosyl)7-beta-D-mannosyl-diacetylchitobiosyl-L-asparagine, isoform C (protein) + D-Mannose | endoplasmic reticulum | - | - | -
g1m7masnC endoplasmic reticulum to Golgi transport | glucosyl-(alpha-D-mannosyl)7-beta-D-mannosyl-diacetylchitobiosyl-L-asparagine, isoform C (protein) [endoplasmic reticulum] => glucosyl-(alpha-D-mannosyl)7-beta-D-mannosyl-diacetylchitobiosyl-L-asparagine, isoform C (protein) [Golgi apparatus] | several | - | - | -
Endomannosidase (m6masnC-producing), Golgi apparatus | glucosyl-(alpha-D-mannosyl)7-beta-D-mannosyl-diacetylchitobiosyl-L-asparagine, isoform C (protein) + H2O => glucose-1,3-mannose oligosaccharide + (alpha-D-mannosyl)6-beta-D-mannosyl-diacetylchitobiosyl-L-asparagine (protein) | Golgi apparatus | - | - | -
mannosidase I, endoplasmic reticulum (g1m6masnB1-producing) | glucosyl-(alpha-D-mannosyl)7-beta-D-mannosyl-diacetylchitobiosyl-L-asparagine, isoform C (protein) + H2O => glucosyl-(alpha-D-mannosyl)6-beta-D-mannosyl-diacetylchitobiosyl-L-asparagine (protein) + D-Mannose | endoplasmic reticulum | - | MAN1B1 | -
mannosyl-oligosaccharide glucosidase, endoplasmic reticulum | (alpha-D-Glucosyl)-(alpha-D-mannosyl)8-beta-D-mannosyl-diacetylchitobiosyl-L-asparagine (protein) + H2O => D-Glucose + (alpha-D-mannosyl)8-beta-D-mannosyl-diacetylchitobiosyl-L-asparagine (protein) | endoplasmic reticulum | - | - | -
m8masn transport from ER to Golgi apparatus | (alpha-D-mannosyl)8-beta-D-mannosyl-diacetylchitobiosyl-L-asparagine (protein) [endoplasmic reticulum] => (alpha-D-mannosyl)8-beta-D-mannosyl-diacetylchitobiosyl-L-asparagine (protein) [Golgi apparatus] | several | - | - | -
mannosyl-oligosaccharide 1,2-alpha-mannosidase, Golgi apparatus | H2O + (alpha-D-mannosyl)8-beta-D-mannosyl-diacetylchitobiosyl-L-asparagine (protein) => (alpha-D-mannosyl)7-beta-D-mannosyl-diacetylchitobiosyl-L-asparagine, isoform A (protein) + D-Mannose | Golgi apparatus | - | MAN1A1 or MAN1C1 or MAN1A2 | -
mannosyl-oligosaccharide 1,2-alpha-mannosidase, Golgi apparatus | H2O + (alpha-D-mannosyl)8-beta-D-mannosyl-diacetylchitobiosyl-L-asparagine (protein) => (alpha-D-mannosyl)7-beta-D-mannosyl-diacetylchitobiosyl-L-asparagine, isoform C (protein) + D-Mannose | Golgi apparatus | - | MAN1A1 or MAN1C1 or MAN1A2 | -
mannosyl-oligosaccharide 1,2-alpha-mannosidase, Golgi apparatus | H2O + (alpha-D-mannosyl)7-beta-D-mannosyl-diacetylchitobiosyl-L-asparagine, isoform C (protein) => (alpha-D-mannosyl)6-beta-D-mannosyl-diacetylchitobiosyl-L-asparagine (protein) + D-Mannose | Golgi apparatus | - | MAN1A1 or MAN1C1 or MAN1A2 | -
mannosyl-oligosaccharide 1,2-alpha-mannosidase, endoplasmic reticulum | H2O + (alpha-D-mannosyl)8-beta-D-mannosyl-diacetylchitobiosyl-L-asparagine (protein) => (alpha-D-mannosyl)7-beta-D-mannosyl-diacetylchitobiosyl-L-asparagine, isoform B (protein) + D-Mannose | endoplasmic reticulum | - | MAN1B1 | -
m7masnB transport from endoplasmic reticulum to Golgi apparatus | (alpha-D-mannosyl)7-beta-D-mannosyl-diacetylchitobiosyl-L-asparagine, isoform B (protein) [endoplasmic reticulum] => (alpha-D-mannosyl)7-beta-D-mannosyl-diacetylchitobiosyl-L-asparagine, isoform B (protein) [Golgi apparatus] | several | - | - | -
mannosyl-oligosaccharide 1,2-alpha-mannosidase, Golgi apparatus | H2O + (alpha-D-mannosyl)7-beta-D-mannosyl-diacetylchitobiosyl-L-asparagine, isoform B (protein) => (alpha-D-mannosyl)6-beta-D-mannosyl-diacetylchitobiosyl-L-asparagine (protein) + D-Mannose | Golgi apparatus | - | MAN1A1 or MAN1C1 or MAN1A2 | -
mannosyl-oligosaccharide 1,2-alpha-mannosidase, Golgi apparatus | H2O + (alpha-D-mannosyl)6-beta-D-mannosyl-diacetylchitobiosyl-L-asparagine (protein) => (alpha-D-mannosyl)5-beta-D-mannosyl-diacetylchitobiosyl-L-asparagine (protein) + D-Mannose | Golgi apparatus | - | MAN1A1 or MAN1C1 or MAN1A2 | -
mannosyl-oligosaccharide 1,2-alpha-mannosidase, Golgi apparatus | H2O + (alpha-D-mannosyl)7-beta-D-mannosyl-diacetylchitobiosyl-L-asparagine, isoform B (protein) => (alpha-D-mannosyl)6-beta-D-mannosyl-diacetylchitobiosyl-L-asparagine (protein) + D-Mannose | Golgi apparatus | - | MAN1A1 or MAN1C1 or MAN1A2 | -
dolichyl-phosphate-mannose-glycolipid alpha-mannosyltransferase (liver) | 0.1 Dolichyl phosphate D-mannose, human liver homolog + 0.1 (alpha-D-Mannosyl)5-beta-D-mannosyl-diacetylchitobiosyldiphosphodolichol, human liver homolog => 0.1 Dolichol phosphate, human liver homolog + H+ + 0.1 (alpha-D-Mannosyl)6-beta-D-mannosyl-diacetylchitobiosyldiphosphodolichol, human liver homolog | endoplasmic reticulum | - | - | -
dolichyl-phosphate-mannose-glycolipid alpha-mannosyltransferase (liver) | 0.1 Dolichyl phosphate D-mannose, human liver homolog + 0.1 (alpha-D-Mannosyl)6-beta-D-mannosyl-diacetylchitobiosyldiphosphodolichol, human liver homolog => 0.1 Dolichol phosphate, human liver homolog + H+ + 0.1 (alpha-D-Mannosyl)7-beta-D-mannosyl-diacetylchitobiosyldiphosphodolichol, human liver homolog | endoplasmic reticulum | - | ALG12 | -
dolichyl-phosphate-mannose-glycolipid alpha-mannosyltransferase (liver) | 0.1 Dolichyl phosphate D-mannose, human liver homolog + 0.1 (alpha-D-Mannosyl)7-beta-D-mannosyl-diacetylchitobiosyldiphosphodolichol, human liver homolog => 0.1 Dolichol phosphate, human liver homolog + H+ + 0.1 (alpha-D-Mannosyl)8-beta-D-mannosyl-diacetylchitobiosyldiphosphodolichol, human liver homolog | endoplasmic reticulum | - | - | -
geranylgeranyltransferase (uterus) | 16.5 Isopentenyl diphosphate + trans,trans,cis-Geranylgeranyl diphosphate => 0.1 Dehydrodolichol diphosphate, human uterine homolog + 16.5 Diphosphate | cytosol | - | - | -
dehydrodolichol diphosphate phosphatase (uterus) | 0.1 Dehydrodolichol diphosphate, human uterine homolog + H2O => 0.1 Dehydrodolichol phosphate, human uterine homolog + H+ + Phosphate | cytosol | - | - | -
dehydrodolichol phosphate phosphatase (uterus) | 0.1 Dehydrodolichol phosphate, human uterine homolog + H2O => 0.1 Dehydrodolichol, human uterine homolog + Phosphate | cytosol | - | - | -
dehydrodolichol reductase (uterus) | 0.1 Dehydrodolichol, human uterine homolog + H+ + NADPH => 0.1 Dolichol, human uterine homolog + NADP+ | cytosol | - | - | -
dolichol diffusion, human (uterus) | 0.1 Dolichol, human uterine homolog [endoplasmic reticulum] <=> 0.1 Dolichol, human uterine homolog [cytosol] | several | - | - | -
Dolichol kinase, human (uterus) | CTP + 0.1 Dolichol, human uterine homolog => CDP + 0.1 Dolichol phosphate, human uterine homolog + H+ | cytosol | - | - | -
Dolichyl-phosphate D-mannosyltransferase (uterus) | 0.1 Dolichol phosphate, human uterine homolog + GDP-D-mannose => 0.1 Dolichyl phosphate D-mannose, human uterine homolog + GDP | cytosol | - | (DPM3 and DPM2 and DPM1) or (DPM2 and DPM3 and DPM1) or (DPM2 and DPM3 and DPM1) or (DPM3 and DPM2 and DPM1) | -
dolichol-phosphate mannose flippase (uterus) | 0.1 Dolichyl phosphate D-mannose, human uterine homolog [cytosol] => 0.1 Dolichyl phosphate D-mannose, human uterine homolog [endoplasmic reticulum] | several | - | - | -
dolichyl-phosphate-mannose-glycolipid alpha-mannosyltransferase (uterus) | 0.1 Dolichyl phosphate D-mannose, human uterine homolog + 0.1 (alpha-D-Mannosyl)4-beta-D-mannosyl-diacetylchitobiosyldiphosphodolichol, human uterine homolog => 0.1 Dolichol phosphate, human uterine homolog + H+ + 0.1 (alpha-D-Mannosyl)5-beta-D-mannosyl-diacetylchitobiosyldiphosphodolichol, human uterine homolog | endoplasmic reticulum | - | ALG3 or ALG3 or ALG3 or ALG3 | -
Dolichol-phosphate phosphohydrolase, human (uterus) | 0.1 Dolichol phosphate, human uterine homolog + H2O => 0.1 Dolichol, human uterine homolog + Phosphate | endoplasmic reticulum | - | - | -
dolichol phosphate flippase (uterus) | 0.1 Dolichol phosphate, human uterine homolog [endoplasmic reticulum] => 0.1 Dolichol phosphate, human uterine homolog [cytosol] | several | - | - | -
UDP-GlcNAc:dolichol-phosphate GlcNAc phosphotransferase (uterus) | 0.1 Dolichol phosphate, human uterine homolog + UDP-N-acetyl-D-glucosamine => 0.1 N-Acetyl-D-glucosaminyldiphosphodolichol, human uterine homolog + UMP | cytosol | - | DPAGT1 or DPAGT1 | -
UDP-GlcNAc:N-acetyl-D-glucosaminyl diphosphodolichol N-acetyl-D-glucosaminyltransferase (uterus) | 0.1 N-Acetyl-D-glucosaminyldiphosphodolichol, human uterine homolog + UDP-N-acetyl-D-glucosamine => 0.1 N,N'-Diacetylchitobiosyldiphosphodolichol, human uterine homolog + H+ + UDP | cytosol | - | - | -
GDPmannose:chitobiosyldiphosphodolichol beta-D-mannosyltransferase (uterus) | 0.1 N,N'-Diacetylchitobiosyldiphosphodolichol, human uterine homolog + GDP-D-mannose => GDP + H+ + 0.1 beta-D-Mannosyldiacetylchitobiosyldiphosphodolichol, human uterine homolog | cytosol | - | ALG1 | -
Glycolipid 1,3-alpha-D-mannosyltransferase (uterus) | GDP-D-mannose + 0.1 beta-D-Mannosyldiacetylchitobiosyldiphosphodolichol, human uterine homolog => GDP + H+ + 0.1 alpha-D-mannosyl-beta-D-mannosyl-diacylchitobiosyldiphosphodolichol, human uterine homolog | cytosol | - | ALG2 or ALG2 | -
Glycolipid 1,6-alpha-D-mannosyltransferase (uterus) | GDP-D-mannose + 0.1 alpha-D-mannosyl-beta-D-mannosyl-diacylchitobiosyldiphosphodolichol, human uterine homolog => GDP + H+ + 0.1 (alpha-D-mannosyl)2-beta-D-mannosyl-diacetylchitobiosyldiphosphodolichol, human uterine homolog | cytosol | - | - | -
Glycolipid 1,2-alpha-D-mannosyltransferase (uterus) | GDP-D-mannose + 0.1 (alpha-D-mannosyl)2-beta-D-mannosyl-diacetylchitobiosyldiphosphodolichol, human uterine homolog => GDP + H+ + 0.1 (alpha-D-mannosyl)3-beta-D-mannosyl-diacetylchitodiphosphodolichol, human uterine homolog | cytosol | - | - | -
Glycolipid 1,2-alpha-D-mannosyltransferase (uterus) | GDP-D-mannose + 0.1 (alpha-D-mannosyl)3-beta-D-mannosyl-diacetylchitodiphosphodolichol, human uterine homolog => GDP + H+ + 0.1 (alpha-D-Mannosyl)4-beta-D-mannosyl-diacetylchitobiosyldiphosphodolichol, human uterine homolog | cytosol | - | - | -
m4mpdol flippase | (alpha-D-Mannosyl)4-beta-D-mannosyl-diacetylchitobiosyldiphosphodolichol, human uterine homolog [cytosol] => (alpha-D-Mannosyl)4-beta-D-mannosyl-diacetylchitobiosyldiphosphodolichol, human uterine homolog [endoplasmic reticulum] | several | - | - | -
UDPglucose:dolichyl-phosphate beta-D-glucosyltransferase (uterus) | 0.1 Dolichol phosphate, human uterine homolog + UDPglucose => 0.1 Dolichyl beta-D-glucosyl phosphate, human uterine homolog + UDP | cytosol | - | ALG5 | -
Dolichyl beta-D-glucosyl phosphate flippase (uterus) | 0.1 Dolichyl beta-D-glucosyl phosphate, human uterine homolog [cytosol] => 0.1 Dolichyl beta-D-glucosyl phosphate, human uterine homolog [endoplasmic reticulum] | several | - | - | -
Dolichyl-beta-D-glucosyl-phosphate dolichylphosphohydrolase (uterus) | 0.1 Dolichyl beta-D-glucosyl phosphate, human uterine homolog + H2O => 0.1 Dolichol phosphate, human uterine homolog + D-Glucose + H+ | endoplasmic reticulum | - | - | -
dolichyl-phosphate-glucose-glycolipid alpha-glucosyltransferase (uterus) | 0.1 Dolichyl beta-D-glucosyl phosphate, human uterine homolog + 0.1 (alpha-D-Mannosyl)8-beta-D-mannosyl-diacetylchitobiosyldiphosphodolichol, human uterine homolog => 0.1 Dolichol phosphate, human uterine homolog + 0.1 alpha-D-Glucosyl-(alpha-D-mannosyl)8-beta-D-mannosyl-diacetylchitobiosyldiphosphodolichol, human uterine homolog + H+ | endoplasmic reticulum | - | ALG6 | -
dolichyl-phosphate-glucose-glycolipid alpha-glucosyltransferase (uterus) | 0.1 Dolichyl beta-D-glucosyl phosphate, human uterine homolog + 0.1 alpha-D-Glucosyl-(alpha-D-mannosyl)8-beta-D-mannosyl-diacetylchitobiosyldiphosphodolichol, human uterine homolog => 0.1 Dolichol phosphate, human uterine homolog + 0.1 (alpha-D-Glucosyl)2-(alpha-D-mannosyl)8-beta-D-mannosyl-diacetylchitobiosyldiphosphodolichol, human uterine homolog + H+ | endoplasmic reticulum | - | ALG8 or ALG8 or ALG8 | -
dolichyl-phosphate-glucose-glycolipid alpha-glucosyltransferase (uterus) | 0.1 Dolichyl beta-D-glucosyl phosphate, human uterine homolog + 0.1 (alpha-D-Glucosyl)2-(alpha-D-mannosyl)8-beta-D-mannosyl-diacetylchitobiosyldiphosphodolichol, human uterine homolog => 0.1 Dolichol phosphate, human uterine homolog + 0.1 (alpha-D-Glucosyl)3-(alpha-D-mannosyl)8-beta-D-mannosyl-diacetylchitobiosyldiphosphodolichol, human uterine homolog + H+ | endoplasmic reticulum | - | ALG10 | -
Dolichyl-diphosphooligosaccharide:protein-L-asparagine oligopolysaccharidotransferase (uterus) | protein-linked asparagine residue (N-glycosylation site) + 0.1 (alpha-D-Glucosyl)3-(alpha-D-mannosyl)8-beta-D-mannosyl-diacetylchitobiosyldiphosphodolichol, human uterine homolog => 0.1 Dolichol diphosphate, human uterine homolog + (alpha-D-Glucosyl)3-(alpha-D-mannosyl)8-beta-D-mannosyl-diacetylchitobiosyl-L-asparagine (protein) + H+ | endoplasmic reticulum | - | RPN2 and DDOST and DAD1 and RPN1 | -
Dolichyl-diphosphate phosphohydrolase, human (uterus) | 0.1 Dolichol diphosphate, human uterine homolog + H2O => 0.1 Dolichol phosphate, human uterine homolog + H+ + Phosphate | endoplasmic reticulum | - | DOLPP1 | -
dolichyl-phosphate-mannose-glycolipid alpha-mannosyltransferase (uterus) | 0.1 Dolichyl phosphate D-mannose, human uterine homolog + 0.1 (alpha-D-Mannosyl)5-beta-D-mannosyl-diacetylchitobiosyldiphosphodolichol, human uterine homolog => 0.1 Dolichol phosphate, human uterine homolog + H+ + 0.1 (alpha-D-Mannosyl)6-beta-D-mannosyl-diacetylchitobiosyldiphosphodolichol, human uterine homolog | endoplasmic reticulum | - | - | -
dolichyl-phosphate-mannose-glycolipid alpha-mannosyltransferase (uterus) | 0.1 Dolichyl phosphate D-mannose, human uterine homolog + 0.1 (alpha-D-Mannosyl)6-beta-D-mannosyl-diacetylchitobiosyldiphosphodolichol, human uterine homolog => 0.1 Dolichol phosphate, human uterine homolog + H+ + 0.1 (alpha-D-Mannosyl)7-beta-D-mannosyl-diacetylchitobiosyldiphosphodolichol, human uterine homolog | endoplasmic reticulum | - | ALG12 | -
dolichyl-phosphate-mannose-glycolipid alpha-mannosyltransferase (uterus) | 0.1 Dolichyl phosphate D-mannose, human uterine homolog + 0.1 (alpha-D-Mannosyl)7-beta-D-mannosyl-diacetylchitobiosyldiphosphodolichol, human uterine homolog => 0.1 Dolichol phosphate, human uterine homolog + H+ + 0.1 (alpha-D-Mannosyl)8-beta-D-mannosyl-diacetylchitobiosyldiphosphodolichol, human uterine homolog | endoplasmic reticulum | - | - | -

Subsystem: N-Glycan Biosynthesis